Amino sugar and nucleotide sugar metabolism in Cryptobacterium curtum (strain ATCC 700683 / DSM 15641 / 12-3)
Subsystem of Path2Models BMID000000140575, a genome-scale metabolic model of Cryptobacterium curtum (strain ATCC 700683 / DSM 15641 / 12-3). It holds 26 reactions and 33 genes.
The model assigns no subsystems; reactions are grouped by the KEGG pathway of their KEGG reaction, so a group may be only a fragment of its pathway. Arrows are two-way because the pipeline did not curate directions.

reaction | equation | compartment | EC | gene rule | PMID
MNXR55998_i: UDP-glucose 4-epimerase | UDP-D-glucose(2-) <=> UDP-alpha-D-galactose | intracellular | 5.1.3.2 | Ccur_07350 or MetaCyc_GH4Z_737_MONOMER | -
MNXR542_i: N-Acetyl-D-glucosamine-6-phosphate amidohydrolase | H2O + N-acetyl-D-glucosamine 6-phosphate <=> acetate + 2-ammonio-2-deoxy-D-glucopyranose 6-phosphate(1-) | intracellular | 3.5.1.25 | Ccur_06750 or MetaCyc_GH4Z_677_MONOMER | -
MNXR35708_i: Chitin amidohydrolase | H2O + chitin <=> acetate + chitosan | intracellular | 3.5.1.41 | MetaCyc_GH4Z_478_MONOMER or MetaCyc_GH4Z_1070_MONOMER | -
MNXR37162_i: L-glutamine:D-fructose-6-phosphate isomerase (deaminating) | L-glutamine zwitterion + beta-D-fructofuranose 6-phosphate(2-) <=> 2-ammonio-2-deoxy-D-glucopyranose 6-phosphate(1-) + L-glutamate | intracellular | 2.6.1.16 | Ccur_04700 or Ccur_06760 or MetaCyc_GH4Z_472_MONOMER | -
MNXR37125_i: D-glucosamine-6-phosphate aminohydrolase (ketol isomerizing) | H2O + 2-ammonio-2-deoxy-D-glucopyranose 6-phosphate(1-) <=> NH4(+) + beta-D-fructofuranose 6-phosphate(2-) | intracellular | 3.5.99.6 | Ccur_06760 or Ccur_04700 or MetaCyc_GH4Z_678_MONOMER | -
MNXR35757_i: alpha-D-Glucose 6-phosphate ketol-isomerase | beta-D-fructofuranose 6-phosphate(2-) <=> alpha-D-glucose 6-phosphate(2-) | intracellular | 5.3.1.9 | Ccur_01170 or MetaCyc_GH4Z_118_MONOMER | -
MNXR34277_i: alpha-D-Glucose 1-phosphate 1,6-phosphomutase | alpha-D-glucose 6-phosphate(2-) <=> alpha-D-glucose 1-phosphate(2-) | intracellular | 5.4.2.10, 5.4.2.2, 5.4.2.5, 5.4.2.6, 5.4.2.8 | Ccur_07360 | -
MNXR37123_i: UTP:alpha-D-glucose-1-phosphate uridylyltransferase | H(+) + diphosphate(3-) + UDP-D-glucose(2-) <=> H(+) + UTP (3-) + alpha-D-glucose 1-phosphate(2-) | intracellular | 2.7.7.9 | Ccur_05040 or MetaCyc_GH4Z_506_MONOMER | -
MNXR33817_i: CTP:alpha-D-glucose-1-phosphate cytidylyltransferase | H(+) + diphosphate(3-) + CDP-D-glucose(2-) <=> H(+) + CTP(3-) + alpha-D-glucose 1-phosphate(2-) | intracellular | 2.7.7.33 | Ccur_10400 or MetaCyc_GH4Z_1043_MONOMER | -
MNXR5200_i: UTP:N-acetyl-alpha-D-glucosamine-1-phosphate uridylyltransferase | H(+) + diphosphate(3-) + UDP-N-acetyl-alpha-D-glucosamine(2-) <=> H(+) + UTP (3-) + N-acetyl-alpha-D-glucosamine 1-phosphate(2-) | intracellular | 2.7.7.23 | Ccur_03960 or MetaCyc_GH4Z_398_MONOMER | -
MNXR2417_i: Acetyl-CoA:D-glucosamine-1-phosphate N-acetyltransferase | H(+) + CoA + N-acetyl-alpha-D-glucosamine 1-phosphate(2-) <=> acetyl-CoA(4-) + alpha-D-glucosamine 1-phosphate(1-) | intracellular | 2.3.1.157 | Ccur_03960 or MetaCyc_GH4Z_398_MONOMER | -
MNXR375_i: acetyl-CoA:D-glucosamine-6-phosphate N-acetyltransferase | H(+) + CoA + N-acetyl-D-glucosamine 6-phosphate <=> acetyl-CoA(4-) + 2-ammonio-2-deoxy-D-glucopyranose 6-phosphate(1-) | intracellular | 2.3.1.4 | Ccur_06750 | -
MNXR4183_i: D-Glucosamine 1-phosphate 1,6-phosphomutase | alpha-D-glucosamine 1-phosphate(1-) <=> 2-ammonio-2-deoxy-D-glucopyranose 6-phosphate(1-) | intracellular | 5.4.2.10, 5.4.2.2 | Ccur_03830 or MetaCyc_GH4Z_385_MONOMER | -
MNXR14890_i: ATP:alpha-D-glucose 6-phosphotransferase | H(+) + alpha-D-glucose 6-phosphate(2-) + ADP <=> ATP + alpha-D-glucose | intracellular | 2.7.1.1, 2.7.1.2 | Ccur_06730 | -
MNXR14977_i: Polyphosphate:D-glucose 6-phosphotransferase | an oligophosphate + alpha-D-glucose <=> an oligophosphate + alpha-D-glucose 6-phosphate(2-) | intracellular | 2.7.1.63 | Ccur_06730 | -
MNXR35641_i: D-mannose-6-phosphate aldose-ketose-isomerase | beta-D-fructofuranose 6-phosphate(2-) <=> D-mannopyranose 6-phosphate(2-) | intracellular | 5.3.1.8 | - | -
MNXR4351_i: D-mannose 6-phosphate 1,6-phosphomutase | alpha-D-mannose 1-phosphate(2-) <=> D-mannopyranose 6-phosphate(2-) | intracellular | 5.4.2.8 | MetaCyc_GH4Z_738_MONOMER | -
MNXR55980_i: Phosphoenolpyruvate:UDP-N-acetyl-D-glucosamine 1-carboxyvinyl-transferase | UDP-N-acetyl-alpha-D-glucosamine(2-) + phosphoenolpyruvate <=> UDP-N-acetyl-3-O-(1-carboxylatovinyl)-alpha-D-glucosamine + phosphate | intracellular | 2.5.1.7 | Ccur_12250 or MetaCyc_GH4Z_1227_MONOMER | -
MNXR56251_i: UDP-N-acetylmuramate:NADP+ oxidoreductase | H(+) + NADH(2-) + UDP-N-acetyl-3-O-(1-carboxylatovinyl)-alpha-D-glucosamine <=> UDP-N-acetyl-alpha-D-muramate + NAD(+) | intracellular | 1.1.1.158 | Ccur_06150 | -
MNXR15326_i: CDP-4-dehydro-3,6-dideoxy-D-glucose:NAD+ 3-oxydoreductase | H(+) + NADH(2-) + CDP-4-dehydro-6-deoxy-D-glucose(2-) <=> CDP-4-dehydro-3,6-dideoxy-D-glucose(2-) + H2O + NAD(+) | intracellular | 1.17.1.1 | Ccur_10420 | -
MNXR15327_i: CDP-4-dehydro-3,6-dideoxy-D-glucose:NADP+ 3-oxydoreductase | H(+) + CDP-4-dehydro-6-deoxy-D-glucose(2-) + NADPH <=> CDP-4-dehydro-3,6-dideoxy-D-glucose(2-) + H2O + NADP(+) | intracellular | 1.17.1.1 | Ccur_10420 | -
MNXR55988_i: UDP-N-acetylmuramate:NADP+ oxidoreductase | H(+) + UDP-N-acetyl-3-O-(1-carboxylatovinyl)-alpha-D-glucosamine + NADPH <=> NADP(+) + UDP-N-acetyl-alpha-D-muramate | intracellular | 1.1.1.158 | Ccur_06150 or MetaCyc_GH4Z_617_MONOMER | -
MNXR55038_i: N-Acetyl-D-glucosamine 6-phosphate 2-epimerase | N-acetyl-D-glucosamine 6-phosphate <=> N-acetyl-D-mannosamine-6-phosphate | intracellular | 5.1.3.9 | Ccur_06740 or MetaCyc_GH4Z_676_MONOMER | -
MNXR55039_i: ATP:N-acyl-D-mannosamine 6-phosphotransferase | H(+) + N-acetyl-D-mannosamine-6-phosphate + ADP <=> ATP + N-acetyl-alpha-D-mannosamine | intracellular | 2.7.1.59, 2.7.1.60 | MetaCyc_GH4Z_675_MONOMER | -
MNXR15051_i: CDPglucose 4,6-hydro-lyase | CDP-4-dehydro-6-deoxy-D-glucose(2-) + H2O <=> CDP-D-glucose(2-) | intracellular | 4.2.1.45 | Ccur_10410 or MetaCyc_GH4Z_1044_MONOMER | -
MNXR3412_i: GTP:alpha-D-mannose-1-phosphate guanylyltransferase | H(+) + GTP + alpha-D-mannose 1-phosphate(2-) <=> diphosphate(3-) + GDP-alpha-D-mannose | intracellular | 2.7.7.13 | - | -